One subsystem of Path2Models BMID000000140287, a genome-scale metabolic model of Saccharomonospora viridis (strain ATCC 15386 / DSM 43017 / JCM 3036 / NBRC 12207 / P101): 8 reactions and 5 genes.
The model assigns no subsystems; reactions are grouped by the KEGG pathway of their KEGG reaction, so a group may be only a fragment of its pathway. Arrows are two-way because the pipeline did not curate directions.

reaction | equation | compartment | EC | gene rule | PMID
biphenyl,NADH2:oxygen oxidoreductase (2,3-hydroxylating) | H(+) + NADH(2-) + biphenyl + dioxygen <-> (1S,2R)-3-phenylcyclohexa-3,5-diene-1,2-diol + NAD(+) | intracellular | 1.14.12.18 | Svir_18750 | -
biphenyl,NADH:oxygen oxidoreductase (2,3-hydroxylating) | H(+) + biphenyl + dioxygen + NADPH <-> (1S,2R)-3-phenylcyclohexa-3,5-diene-1,2-diol + NADP(+) | intracellular | 1.14.12.18 | Svir_18750 | -
R05262 | H(+) + dioxygen + NADPH + 4-chlorobiphenyl <-> NADP(+) + (1S,2R)-3-(4-chlorophenyl)cyclohexa-3,5-diene-1,2-diol | intracellular | 1.14.12.18 | Svir_18750 | -
biphenyl,NADH:oxygen oxidoreductase (2,3-hydroxylating) | H(+) + NADH(2-) + dioxygen + 4-chlorobiphenyl <-> (1S,2R)-3-(4-chlorophenyl)cyclohexa-3,5-diene-1,2-diol + NAD(+) | intracellular | 1.14.12.18 | Svir_18750 | -
salicylate,NADH:oxygen oxidoreductase (1-hydroxylating, decarboxylating) | 2 H(+) + NADH(2-) + salicylate + dioxygen <-> CO(2) + catechol + H2O + NAD(+) | intracellular | 1.14.13.1 | Svir_20710 | -
4-Oxalocrotonate carboxy-lyase | H(+) + (3E)-2-oxohex-3-enedioate <-> CO(2) + 2-Hydroxy-2,4-pentadienoate | intracellular | 4.1.1.77 | - | -
R02601 | H2O + 2-Hydroxy-2,4-pentadienoate <-> 4-hydroxy-2-oxopentanoate | intracellular | 4.2.1.-, 4.2.1.80 | MetaCyc_GHAV_898_MONOMER or MetaCyc_GHAV_2056_MONOMER | -
acetaldehyde:NAD+ oxidoreductase (CoA-acetylating) | H(+) + NADH(2-) + acetyl-CoA(4-) <-> CoA + acetaldehyde + NAD(+) | intracellular | 1.2.1.10 | MetaCyc_GHAV_2641_MONOMER | -

Subsystem: Dioxin degradation